Lysine degradation in Yersinia pestis CO92
Subsystem of KBase model GCF_000009065.1, a genome-scale metabolic model of Yersinia pestis CO92. It holds 3 reactions and 2 genes.
The model file names no subsystems; reactions are grouped by the subsystem or pathway that their identifiers have in BiGG, VMH, KEGG or MetaCyc, so a group may be only a fragment of its pathway.

1. 6-Amino-2-oxohexanoate cyclation
   2-Oxo-6-aminocaproate => H2O + H+ + delta1-Piperideine-2-carboxylate  (cytosol)
   KEGG R04175

2. L-Lysine 2,3-aminomutase, EC 5.4.3.2
   L-Lysine <=> L-beta-Lysine  (cytosol)
   Genes: epmB
   KEGG R00461

3. Butanoyl-CoA:(acceptor) 2,3-oxidoreductase, EC 1.3.1.44, 1.3.8.1
   NADH + H+ + Crotonyl-CoA => NAD + Butyryl-CoA  (cytosol)
   Genes: fadE
   KEGG R01171